# Fatty acid metabolism - Caldicellulosiruptor hydrothermalis
KEGG pathway chd01212
Organism: Caldicellulosiruptor hydrothermalis (Prokaryotes > Bacteria > other Bacillota > Caldicellulosiruptor)
Derived from the reference map by orthology, which does not show that the pathway is active here.
Class: Pathway map

[Fatty acid biosynthesis, initiation (module M00082, partly present)]
Step 1: Acetyl-CoA => Malonyl-CoA. Reaction R00742. No gene is listed for this step.
Step 2: Malonyl-CoA => Malonyl-[acyl-carrier protein]. Malonyl-CoA + Acyl-carrier protein <=> CoA + Malonyl-[acyl-carrier protein] (R01626, EC 2.3.1.39). Catalysed by [acyl-carrier-protein] S-malonyltransferase: Calhy_1579.
Step 3: From the substrate of step 1: Acetyl-CoA => Acetyl-[acyl-carrier protein]. Reaction R01624. No gene is listed for this step.
Step 4: Acetyl-[acyl-carrier protein] + Malonyl-[acyl-carrier protein] => Acetoacetyl-[acp]. Acetyl-[acyl-carrier protein] + Malonyl-[acyl-carrier protein] <=> Acetoacetyl-[acp] + CO2 + Acyl-carrier protein (R04355, EC 2.3.1.179). Catalysed by 3-oxoacyl-[acyl-carrier-protein] synthase II: Calhy_1576.
- Alternative to steps 3-4: Acetyl-CoA + Malonyl-[acyl-carrier protein] => Acetoacetyl-[acp]. Acetyl-CoA + Malonyl-[acyl-carrier protein] <=> Acetoacetyl-[acp] + CoA + CO2 (R10707, EC 2.3.1.180). Catalysed by 3-oxoacyl-[acyl-carrier-protein] synthase III: Calhy_1580.

[Further reactions]
- Acetoacetyl-[acp] => (3R)-3-Hydroxybutanoyl-[acyl-carrier protein]. (3R)-3-Hydroxybutanoyl-[acyl-carrier protein] + NADP+ <=> Acetoacetyl-[acp] + NADPH + H+ (R04533, EC 1.1.1.100). Catalysed by 3-oxoacyl-[acyl-carrier protein] reductase: Calhy_1578.
- (3R)-3-Hydroxybutanoyl-[acyl-carrier protein] => But-2-enoyl-[acyl-carrier protein]. (3R)-3-Hydroxybutanoyl-[acyl-carrier protein] <=> But-2-enoyl-[acyl-carrier protein] + H2O (R04428, EC 4.2.1.59). Catalysed by 3-hydroxyacyl-[acyl-carrier-protein] dehydratase: Calhy_0709.
- Butyryl-[acp] + Malonyl-[acyl-carrier protein] => 3-Oxohexanoyl-[acp]. Butyryl-[acp] + Malonyl-[acyl-carrier protein] <=> 3-Oxohexanoyl-[acp] + CO2 + Acyl-carrier protein (R04952, EC 2.3.1.179). Catalysed by 3-oxoacyl-[acyl-carrier-protein] synthase II: Calhy_1576.
- 3-Oxohexanoyl-[acp] => (3R)-3-Hydroxyhexanoyl-[acyl-carrier protein]. (3R)-3-Hydroxyhexanoyl-[acyl-carrier protein] + NADP+ <=> 3-Oxohexanoyl-[acp] + NADPH + H+ (R04953, EC 1.1.1.100). Catalysed by 3-oxoacyl-[acyl-carrier protein] reductase: Calhy_1578.
- (3R)-3-Hydroxyhexanoyl-[acyl-carrier protein] => trans-Hex-2-enoyl-[acp]. (3R)-3-Hydroxyhexanoyl-[acyl-carrier protein] <=> trans-Hex-2-enoyl-[acp] + H2O (R04954, EC 4.2.1.59). Catalysed by 3-hydroxyacyl-[acyl-carrier-protein] dehydratase: Calhy_0709.
- Hexanoyl-[acp] + Malonyl-[acyl-carrier protein] => 3-Oxooctanoyl-[acp]. Hexanoyl-[acp] + Malonyl-[acyl-carrier protein] <=> 3-Oxooctanoyl-[acp] + CO2 + Acyl-carrier protein (R04957, EC 2.3.1.179). Catalysed by 3-oxoacyl-[acyl-carrier-protein] synthase II: Calhy_1576.
- 3-Oxooctanoyl-[acp] => (3R)-3-Hydroxyoctanoyl-[acyl-carrier protein]. (3R)-3-Hydroxyoctanoyl-[acyl-carrier protein] + NADP+ <=> 3-Oxooctanoyl-[acp] + NADPH + H+ (R04536, EC 1.1.1.100). Catalysed by 3-oxoacyl-[acyl-carrier protein] reductase: Calhy_1578.
- (3R)-3-Hydroxyoctanoyl-[acyl-carrier protein] => trans-Oct-2-enoyl-[acp]. (3R)-3-Hydroxyoctanoyl-[acyl-carrier protein] <=> trans-Oct-2-enoyl-[acp] + H2O (R04537, EC 4.2.1.59). Catalysed by 3-hydroxyacyl-[acyl-carrier-protein] dehydratase: Calhy_0709.
- Octanoyl-[acp] + Malonyl-[acyl-carrier protein] => 3-Oxodecanoyl-[acp]. Octanoyl-[acp] + Malonyl-[acyl-carrier protein] <=> 3-Oxodecanoyl-[acp] + CO2 + Acyl-carrier protein (R04960, EC 2.3.1.179). Catalysed by 3-oxoacyl-[acyl-carrier-protein] synthase II: Calhy_1576.
- 3-Oxodecanoyl-[acp] => (3R)-3-Hydroxydecanoyl-[acyl-carrier protein]. (3R)-3-Hydroxydecanoyl-[acyl-carrier protein] + NADP+ <=> 3-Oxodecanoyl-[acp] + NADPH (R04534, EC 1.1.1.100). Catalysed by 3-oxoacyl-[acyl-carrier protein] reductase: Calhy_1578.
- (3R)-3-Hydroxydecanoyl-[acyl-carrier protein] => trans-Dec-2-enoyl-[acp]. (3R)-3-Hydroxydecanoyl-[acyl-carrier protein] <=> trans-Dec-2-enoyl-[acp] + H2O (R04535, EC 4.2.1.59). Catalysed by 3-hydroxyacyl-[acyl-carrier-protein] dehydratase: Calhy_0709.
- Decanoyl-[acp] + Malonyl-[acyl-carrier protein] => 3-Oxododecanoyl-[acp]. Decanoyl-[acp] + Malonyl-[acyl-carrier protein] <=> 3-Oxododecanoyl-[acp] + CO2 + Acyl-carrier protein (R04963, EC 2.3.1.179). Catalysed by 3-oxoacyl-[acyl-carrier-protein] synthase II: Calhy_1576.
- 3-Oxododecanoyl-[acp] => (3R)-3-Hydroxydodecanoyl-[acyl-carrier protein]. (3R)-3-Hydroxydodecanoyl-[acyl-carrier protein] + NADP+ <=> 3-Oxododecanoyl-[acp] + NADPH + H+ (R04964, EC 1.1.1.100). Catalysed by 3-oxoacyl-[acyl-carrier protein] reductase: Calhy_1578.
- (3R)-3-Hydroxydodecanoyl-[acyl-carrier protein] => trans-Dodec-2-enoyl-[acp]. (3R)-3-Hydroxydodecanoyl-[acyl-carrier protein] <=> trans-Dodec-2-enoyl-[acp] + H2O (R04965, EC 4.2.1.59). Catalysed by 3-hydroxyacyl-[acyl-carrier-protein] dehydratase: Calhy_0709.
- Dodecanoyl-[acyl-carrier protein] + Malonyl-[acyl-carrier protein] => 3-Oxotetradecanoyl-[acp]. Dodecanoyl-[acyl-carrier protein] + Malonyl-[acyl-carrier protein] <=> 3-Oxotetradecanoyl-[acp] + CO2 + Acyl-carrier protein (R04726, EC 2.3.1.179). Catalysed by 3-oxoacyl-[acyl-carrier-protein] synthase II: Calhy_1576.
- 3-Oxotetradecanoyl-[acp] => (3R)-3-Hydroxytetradecanoyl-[acyl-carrier protein]. (3R)-3-Hydroxytetradecanoyl-[acyl-carrier protein] + NADP+ <=> 3-Oxotetradecanoyl-[acp] + NADPH + H+ (R04566, EC 1.1.1.100). Catalysed by 3-oxoacyl-[acyl-carrier protein] reductase: Calhy_1578.
- (3R)-3-Hydroxytetradecanoyl-[acyl-carrier protein] => trans-Tetradec-2-enoyl-[acp]. (3R)-3-Hydroxytetradecanoyl-[acyl-carrier protein] <=> trans-Tetradec-2-enoyl-[acp] + H2O (R04568, EC 4.2.1.59). Catalysed by 3-hydroxyacyl-[acyl-carrier-protein] dehydratase: Calhy_0709.
- Tetradecanoyl-[acp] + Malonyl-[acyl-carrier protein] => 3-Oxohexadecanoyl-[acp]. Tetradecanoyl-[acp] + Malonyl-[acyl-carrier protein] <=> 3-Oxohexadecanoyl-[acp] + CO2 + Acyl-carrier protein (R04968, EC 2.3.1.179). Catalysed by 3-oxoacyl-[acyl-carrier-protein] synthase II: Calhy_1576.
- 3-Oxohexadecanoyl-[acp] => (3R)-3-Hydroxypalmitoyl-[acyl-carrier protein]. (3R)-3-Hydroxypalmitoyl-[acyl-carrier protein] + NADP+ <=> 3-Oxohexadecanoyl-[acp] + NADPH + H+ (R04543, EC 1.1.1.100). Catalysed by 3-oxoacyl-[acyl-carrier protein] reductase: Calhy_1578.
- (3R)-3-Hydroxypalmitoyl-[acyl-carrier protein] => trans-Hexadec-2-enoyl-[acp]. (3R)-3-Hydroxypalmitoyl-[acyl-carrier protein] <=> trans-Hexadec-2-enoyl-[acp] + H2O (R04544, EC 4.2.1.59). Catalysed by 3-hydroxyacyl-[acyl-carrier-protein] dehydratase: Calhy_0709.
- Hexadecanoyl-[acp] => 3-Oxostearoyl-[acp]. Hexadecanoyl-[acp] + Malonyl-[acyl-carrier protein] <=> 3-Oxostearoyl-[acp] + Acyl-carrier protein + CO2 (R07762, EC 2.3.1.179). Catalysed by 3-oxoacyl-[acyl-carrier-protein] synthase II: Calhy_1576.
- 3-Oxostearoyl-[acp] => (3R)-3-Hydroxyoctadecanoyl-[acyl-carrier protein]. 3-Oxostearoyl-[acp] + NADPH + H+ <=> (3R)-3-Hydroxyoctadecanoyl-[acyl-carrier protein] + NADP+ (R07763, EC 1.1.1.100). Catalysed by 3-oxoacyl-[acyl-carrier protein] reductase: Calhy_1578.
- (3R)-3-Hydroxyoctadecanoyl-[acyl-carrier protein] => (2E)-Octadecenoyl-[acp]. (3R)-3-Hydroxyoctadecanoyl-[acyl-carrier protein] <=> (2E)-Octadecenoyl-[acp] + H2O (R07764, EC 2.3.1.-, 4.2.1.-). Catalysed by 3-hydroxyacyl-[acyl-carrier-protein] dehydratase: Calhy_0709.
